AGORA2 Sutterella wadsworthensis 3 1 45B: Pentose phosphate pathway
Organism: Sutterella wadsworthensis 3 1 45B
9 reactions and 6 genes.

1. Deoxyribokinase (DRBK), EC 2.7.1.15
   ATP + 2-deoxy-D-ribose => 2-deoxy-D-ribose 5-phosphate(2-) + ADP + proton  (cytosol)
   Genes: 742821.3.peg.706

2. Sedoheptulose 1,7-bisphosphate D-glyceraldehyde-3-phosphate-lyase (FBA3), EC 4.1.2.13
   Sedoheptulose 1,7-bisphosphate <=> Dihydroxyacetone phosphate + D-Erythrose 4-phosphate  (cytosol)
   Genes: 742821.3.peg.2221

3. Transaldolase (TALA), EC 2.2.1.2
   Glyceraldehyde 3-phosphate + Sedoheptulose 7-phosphate <=> D-Erythrose 4-phosphate + D-Fructose 6-phosphate  (cytosol)

4. Transketolase (TKT2), EC 2.2.1.1
   D-Erythrose 4-phosphate + D-xylulose 5-phosphate(2-) <=> D-Fructose 6-phosphate + Glyceraldehyde 3-phosphate  (cytosol)
   Genes: 742821.3.1398_42.peg

5. Transketolase (TKT1), EC 2.2.1.1
   alpha-D-Ribose 5-phosphate + D-xylulose 5-phosphate(2-) <=> Glyceraldehyde 3-phosphate + Sedoheptulose 7-phosphate  (cytosol)
   Genes: 742821.3.1398_42.peg

6. Ribokinase (RBK), EC 2.7.1.15
   ATP + D-ribose => ADP + proton + alpha-D-Ribose 5-phosphate  (cytosol)
   Genes: 742821.3.peg.706

7. Phosphoribosylpyrophosphate Synthetase (PRPPS), EC 2.7.6.1
   ATP + alpha-D-Ribose 5-phosphate <=> AMP + proton + 5-Phospho-alpha-D-ribose 1-diphosphate  (cytosol)
   Genes: 742821.3.peg.394

8. Ribulose 5-Phosphate 3-Epimerase (RPE), EC 5.1.3.1
   D-ribulose 5-phosphate(2-) <=> D-xylulose 5-phosphate(2-)  (cytosol)
   Genes: 742821.3.peg.1919

9. Xylulokinase (XYLK), EC 2.7.1.17
   ATP + D-xylulose => ADP + proton + D-xylulose 5-phosphate(2-)  (cytosol)
   Genes: 742821.3.peg.1220